2-Oxocarboxylic acid metabolism - Elizabethkingia anophelis JM-87
KEGG pathway een01210
Organism: Elizabethkingia anophelis JM-87 (Prokaryotes > Bacteria > Bacteroidota > Elizabethkingia)
The steps and any description are KEGG's general ones. This genome's genes are matched to them by orthology.
Class: Pathway map

## Valine/isoleucine biosynthesis, pyruvate => valine / 2-oxobutanoate => isoleucine (module M00019, complete in this genome)
1. Pyruvate => (S)-2-Acetolactate. (S)-2-Acetolactate + CO2 <=> 2 Pyruvate (R00226, EC 2.2.1.6). Catalysed by acetolactate synthase I/II/III large subunit: BBD30_09540; acetolactate synthase I/III small subunit: BBD30_09545.
2. (S)-2-Acetolactate <=> 3-Hydroxy-3-methyl-2-oxobutanoic acid (R05071, EC 1.1.1.86). Catalysed by ketol-acid reductoisomerase: BBD30_09550.
3. 3-Hydroxy-3-methyl-2-oxobutanoic acid => (R)-2,3-Dihydroxy-3-methylbutanoate. (R)-2,3-Dihydroxy-3-methylbutanoate + NADP+ <=> 3-Hydroxy-3-methyl-2-oxobutanoic acid + NADPH + H+ (R04440, EC 1.1.1.86). Catalysed by ketol-acid reductoisomerase: BBD30_09550.
* Alternative to steps 2-3: (S)-2-Acetolactate => (R)-2,3-Dihydroxy-3-methylbutanoate. (R)-2,3-Dihydroxy-3-methylbutanoate + NADP+ <=> (S)-2-Acetolactate + NADPH + H+ (R04439, EC 1.1.1.86). Catalysed by ketol-acid reductoisomerase: BBD30_09550.
4. (R)-2,3-Dihydroxy-3-methylbutanoate => 3-Methyl-2-oxobutanoic acid. (R)-2,3-Dihydroxy-3-methylbutanoate <=> 3-Methyl-2-oxobutanoic acid + H2O (R04441, EC 4.2.1.9). Catalysed by dihydroxy-acid dehydratase: BBD30_09535.
5. 3-Methyl-2-oxobutanoic acid <=> L-Valine. L-Valine + 2-Oxoglutarate <=> 3-Methyl-2-oxobutanoic acid + L-Glutamate (R01214, EC 2.6.1.42). Catalysed by branched-chain amino acid aminotransferase: BBD30_16690.
6. New starting compound: 2-Oxobutanoate => (S)-2-Aceto-2-hydroxybutanoate. Pyruvate + 2-Oxobutanoate <=> (S)-2-Aceto-2-hydroxybutanoate + CO2 (R08648, EC 2.2.1.6). Catalysed by acetolactate synthase I/II/III large subunit: BBD30_09540; acetolactate synthase I/III small subunit: BBD30_09545.
7. (S)-2-Aceto-2-hydroxybutanoate <=> (R)-3-Hydroxy-3-methyl-2-oxopentanoate (R05069, EC 1.1.1.86). Catalysed by ketol-acid reductoisomerase: BBD30_09550.
8. (R)-3-Hydroxy-3-methyl-2-oxopentanoate => (R)-2,3-Dihydroxy-3-methylpentanoate. (R)-2,3-Dihydroxy-3-methylpentanoate + NADP+ <=> (R)-3-Hydroxy-3-methyl-2-oxopentanoate + NADPH + H+ (R05068, EC 1.1.1.86). Catalysed by ketol-acid reductoisomerase: BBD30_09550.
9. (R)-2,3-Dihydroxy-3-methylpentanoate => (S)-3-Methyl-2-oxopentanoic acid. (R)-2,3-Dihydroxy-3-methylpentanoate <=> (S)-3-Methyl-2-oxopentanoic acid + H2O (R05070, EC 4.2.1.9). Catalysed by dihydroxy-acid dehydratase: BBD30_09535.
10. (S)-3-Methyl-2-oxopentanoic acid <=> L-Isoleucine. L-Isoleucine + 2-Oxoglutarate <=> (S)-3-Methyl-2-oxopentanoic acid + L-Glutamate (R02199, EC 2.6.1.42). Catalysed by branched-chain amino acid aminotransferase: BBD30_16690.

## Citrate cycle, first carbon oxidation, oxaloacetate => 2-oxoglutarate (module M00010, complete in this genome)
1. Oxaloacetate + Acetyl-CoA => Citrate. Citrate + CoA <=> Acetyl-CoA + H2O + Oxaloacetate (R00351, EC 2.3.3.1). Catalysed by citrate synthase: BBD30_08520.
2. Citrate => Isocitrate. Citrate <=> cis-Aconitate + H2O (R01325, EC 4.2.1.3). Catalysed by aconitate hydratase A / 2-methylisocitrate dehydratase: BBD30_07715, BBD30_17635. Then: Isocitrate <=> cis-Aconitate + H2O (R01900, EC 4.2.1.3). Catalysed by aconitate hydratase A / 2-methylisocitrate dehydratase: BBD30_07715, BBD30_17635. Alternatively: Citrate <=> Isocitrate (R01324, EC 4.2.1.3). Catalysed by aconitate hydratase A / 2-methylisocitrate dehydratase: BBD30_07715, BBD30_17635.
3. Isocitrate => 2-Oxoglutarate. Isocitrate + NADP+ <=> Oxalosuccinate + NADPH + H+ (R01899, EC 1.1.1.42). Catalysed by isocitrate dehydrogenase: BBD30_13510. Then: Oxalosuccinate <=> 2-Oxoglutarate + CO2 (R00268, EC 1.1.1.42). Catalysed by isocitrate dehydrogenase: BBD30_13510. Alternatively: Isocitrate + NADP+ <=> 2-Oxoglutarate + CO2 + NADPH + H+ (R00267, EC 1.1.1.42). Catalysed by isocitrate dehydrogenase: BBD30_13510.

## Leucine biosynthesis, 2-oxoisovalerate => 2-oxoisocaproate (module M00432, complete in this genome)
1. 3-Methyl-2-oxobutanoic acid + Acetyl-CoA => alpha-Isopropylmalate. alpha-Isopropylmalate + CoA <=> Acetyl-CoA + 3-Methyl-2-oxobutanoic acid + H2O (R01213, EC 2.3.3.13). Catalysed by 2-isopropylmalate synthase: BBD30_13945.
2. alpha-Isopropylmalate => (2R,3S)-3-Isopropylmalate. alpha-Isopropylmalate <=> 2-Isopropylmaleate + H2O (R03968, EC 4.2.1.33). Catalysed by 3-isopropylmalate/(R)-2-methylmalate dehydratase large subunit: BBD30_13950; 3-isopropylmalate/(R)-2-methylmalate dehydratase small subunit: BBD30_13955. Then: (2R,3S)-3-Isopropylmalate <=> 2-Isopropylmaleate + H2O (R04001, EC 4.2.1.33). Catalysed by 3-isopropylmalate/(R)-2-methylmalate dehydratase large subunit: BBD30_13950; 3-isopropylmalate/(R)-2-methylmalate dehydratase small subunit: BBD30_13955.
3. (2R,3S)-3-Isopropylmalate => 4-Methyl-2-oxopentanoate. (2R,3S)-3-Isopropylmalate + NAD+ <=> (2S)-2-Isopropyl-3-oxosuccinate + NADH + H+ (R04426, EC 1.1.1.85). Catalysed by 3-isopropylmalate dehydrogenase: BBD30_13960. Then: 4-Methyl-2-oxopentanoate + CO2 <=> (2S)-2-Isopropyl-3-oxosuccinate (R01652). Non-enzymatic.

## Ornithine biosynthesis, glutamate => ornithine (module M00028, partly present)
1. L-Glutamate => N-Acetyl-L-glutamate. Reaction R00259. No gene is listed for this step.
2. N-Acetyl-L-glutamate => N-Acetyl-L-glutamate 5-phosphate. ATP + N-Acetyl-L-glutamate <=> ADP + N-Acetyl-L-glutamate 5-phosphate (R02649, EC 2.7.2.8). Catalysed by acetylglutamate kinase: BBD30_07650.
3. N-Acetyl-L-glutamate 5-phosphate => N-Acetyl-L-glutamate 5-semialdehyde. N-Acetyl-L-glutamate 5-semialdehyde + Orthophosphate + NADP+ <=> N-Acetyl-L-glutamate 5-phosphate + NADPH + H+ (R03443, EC 1.2.1.38). Catalysed by N-acetyl-gamma-glutamyl-phosphate reductase: BBD30_07635.
4. N-Acetyl-L-glutamate 5-semialdehyde => N-Acetylornithine. N-Acetylornithine + 2-Oxoglutarate <=> N-Acetyl-L-glutamate 5-semialdehyde + L-Glutamate (R02283, EC 2.6.1.11). Catalysed by acetylornithine/N-succinyldiaminopimelate aminotransferase: BBD30_04415, BBD30_07640.
5. N-Acetylornithine => L-Ornithine. N-Acetylornithine + H2O <=> Acetate + L-Ornithine (R00669, EC 3.5.1.16). Catalysed by acetylornithine deacetylase: BBD30_07655.

## Isoleucine biosynthesis, pyruvate => 2-oxobutanoate (module M00535, partly present)
1. Pyruvate => (R)-2-Methylmalate. Reaction R07399. No gene is listed for this step.
2. (R)-2-Methylmalate => 2-Methylmaleate. (R)-2-Methylmalate <=> 2-Methylmaleate + H2O (R03896, EC 4.2.1.35). Catalysed by 3-isopropylmalate/(R)-2-methylmalate dehydratase large subunit: BBD30_13950; 3-isopropylmalate/(R)-2-methylmalate dehydratase small subunit: BBD30_13955.
3. 2-Methylmaleate => D-erythro-3-Methylmalate. 2-Methylmaleate + H2O <=> D-erythro-3-Methylmalate (R03898, EC 4.2.1.35). Catalysed by 3-isopropylmalate/(R)-2-methylmalate dehydratase large subunit: BBD30_13950; 3-isopropylmalate/(R)-2-methylmalate dehydratase small subunit: BBD30_13955.
4. D-erythro-3-Methylmalate => 2-Oxobutanoate. 2-Oxobutanoate + CO2 + NADH + H+ <=> D-erythro-3-Methylmalate + NAD+ (R00994, EC 1.1.1.85). Catalysed by 3-isopropylmalate dehydrogenase: BBD30_13960.

## Further reactions
* L-Aspartate => 4-Phospho-L-aspartate. ATP + L-Aspartate <=> ADP + 4-Phospho-L-aspartate (R00480, EC 2.7.2.4). Catalysed by aspartate kinase: BBD30_11035, BBD30_12040.
* 4-Phospho-L-aspartate => L-Aspartate 4-semialdehyde. L-Aspartate 4-semialdehyde + Orthophosphate + NADP+ <=> 4-Phospho-L-aspartate + NADPH + H+ (R02291, EC 1.2.1.11). Catalysed by aspartate-semialdehyde dehydrogenase: BBD30_07890.
* Links 2-Oxoglutarate + L-Phenylalanine and L-Glutamate + Phenylpyruvate. L-Phenylalanine + 2-Oxoglutarate <=> Phenylpyruvate + L-Glutamate (R00694, EC 2.6.1.1). Catalysed by aspartate aminotransferase: BBD30_03785, BBD30_13695, BBD30_15455.
* Links 2-Oxoglutarate + L-Tyrosine and L-Glutamate + 3-(4-Hydroxyphenyl)pyruvate. L-Tyrosine + 2-Oxoglutarate <=> 3-(4-Hydroxyphenyl)pyruvate + L-Glutamate (R00734, EC 2.6.1.1). Catalysed by aspartate aminotransferase: BBD30_03785, BBD30_13695, BBD30_15455.
* 2-Oxoglutarate => Succinyl-CoA. 2-Oxoglutarate + CoA + NAD+ <=> Succinyl-CoA + CO2 + NADH + H+ (R08549, EC 1.2.1.105). Catalysed by 2-oxoglutarate dehydrogenase E1 component: BBD30_17080; dihydrolipoyl dehydrogenase: BBD30_02785, BBD30_14110, BBD30_14770; 2-oxoglutarate dehydrogenase E2 component (dihydrolipoamide succinyltransferase): BBD30_14490, BBD30_17075.
* 2-Oxoadipate => Glutaryl-CoA. 2-Oxoadipate + CoA + NAD+ <=> Glutaryl-CoA + CO2 + NADH + H+ (R01933, EC 1.2.1.-). Catalysed by dihydrolipoyl dehydrogenase: BBD30_02785, BBD30_14110, BBD30_14770; 2-oxoglutarate dehydrogenase E2 component (dihydrolipoamide succinyltransferase): BBD30_14490, BBD30_17075.
* Pyruvate => Acetyl-CoA. Pyruvate + CoA + NAD+ <=> Acetyl-CoA + CO2 + NADH + H+ (R00209, EC 1.2.1.104). Catalysed by pyruvate dehydrogenase E1 component subunit alpha: BBD30_16855; pyruvate dehydrogenase E1 component subunit beta: BBD30_04435; dihydrolipoyl dehydrogenase: BBD30_02785, BBD30_14110, BBD30_14770; pyruvate dehydrogenase E2 component (dihydrolipoyllysine-residue acetyltransferase): BBD30_16850.
* (S)-2-Acetolactate => (R)-Acetoin. (S)-2-Acetolactate <=> (R)-Acetoin + CO2 (R02948, EC 4.1.1.5). Catalysed by acetolactate decarboxylase: BBD30_07250.
* 3-Methyl-2-oxobutanoic acid => 2-Methylpropanoyl-CoA. 3-Methyl-2-oxobutanoic acid + CoA + NAD+ <=> 2-Methylpropanoyl-CoA + CO2 + NADH + H+ (R01210, EC 1.2.1.25). Catalysed by dihydrolipoyl dehydrogenase: BBD30_02785, BBD30_14110, BBD30_14770; 2-oxoisovalerate dehydrogenase E1 component: BBD30_13240.
* 2-Oxobutanoate <=> (S)-2-Aminobutanoate. (S)-2-Aminobutanoate + 2-Oxoglutarate <=> 2-Oxobutanoate + L-Glutamate (R10991, EC 2.6.1.42). Catalysed by branched-chain amino acid aminotransferase: BBD30_16690.
* (S)-3-Methyl-2-oxopentanoic acid => (S)-2-Methylbutanoyl-CoA. (S)-3-Methyl-2-oxopentanoic acid + CoA + NAD+ <=> (S)-2-Methylbutanoyl-CoA + CO2 + NADH + H+ (R03171, EC 1.2.1.25). Catalysed by dihydrolipoyl dehydrogenase: BBD30_02785, BBD30_14110, BBD30_14770; 2-oxoisovalerate dehydrogenase E1 component: BBD30_13240.
* Oxaloacetate <=> L-Aspartate. L-Aspartate + 2-Oxoglutarate <=> Oxaloacetate + L-Glutamate (R00355, EC 2.6.1.1). Catalysed by aspartate aminotransferase: BBD30_03785, BBD30_13695, BBD30_15455.
* alpha-Isopropylmalate => (2R,3S)-3-Isopropylmalate. (2R,3S)-3-Isopropylmalate <=> alpha-Isopropylmalate (R10170, EC 4.2.1.33). Catalysed by 3-isopropylmalate/(R)-2-methylmalate dehydratase large subunit: BBD30_13950; 3-isopropylmalate/(R)-2-methylmalate dehydratase small subunit: BBD30_13955.
* (2R,3S)-3-Isopropylmalate => 4-Methyl-2-oxopentanoate. (2R,3S)-3-Isopropylmalate + NAD+ <=> 4-Methyl-2-oxopentanoate + CO2 + NADH + H+ (R10052, EC 1.1.1.85). Catalysed by 3-isopropylmalate dehydrogenase: BBD30_13960.
* 4-Methyl-2-oxopentanoate <=> L-Leucine. L-Leucine + 2-Oxoglutarate <=> 4-Methyl-2-oxopentanoate + L-Glutamate (R01090, EC 2.6.1.42). Catalysed by branched-chain amino acid aminotransferase: BBD30_16690.
* 4-Methyl-2-oxopentanoate => 3-Methylbutanoyl-CoA. 4-Methyl-2-oxopentanoate + CoA + NAD+ <=> 3-Methylbutanoyl-CoA + CO2 + NADH + H+ (R01651, EC 1.2.1.25). Catalysed by dihydrolipoyl dehydrogenase: BBD30_02785, BBD30_14110, BBD30_14770; 2-oxoisovalerate dehydrogenase E1 component: BBD30_13240.
* 2-(2'-Methylthio)ethylmalic acid <=> 3-(2'-Methylthio)ethylmalic acid (R08620, EC 4.2.1.170). Catalysed by 3-isopropylmalate/(R)-2-methylmalate dehydratase large subunit: BBD30_13950.
* Links 2-Oxo-5-methylthiopentanoic acid and Homomethionine. 2-Oxo-5-methylthiopentanoic acid + L-Amino acid <=> Homomethionine + 2-Oxo acid (R08622, EC 2.6.1.-). Catalysed by branched-chain amino acid aminotransferase: BBD30_16690.
* 2-(3'-Methylthio)propylmalic acid <=> 3-(3'-Methylthio)propylmalic acid (R08624, EC 4.2.1.170). Catalysed by 3-isopropylmalate/(R)-2-methylmalate dehydratase large subunit: BBD30_13950.
* Links 2-Oxo-6-methylthiohexanoic acid and Dihomomethionine. 2-Oxo-6-methylthiohexanoic acid + L-Amino acid <=> Dihomomethionine + 2-Oxo acid (R08626, EC 2.6.1.-). Catalysed by branched-chain amino acid aminotransferase: BBD30_16690.
* 2-(4'-Methylthio)butylmalic acid <=> 3-(4'-Methylthio)butylmalic acid (R08628, EC 4.2.1.170). Catalysed by 3-isopropylmalate/(R)-2-methylmalate dehydratase large subunit: BBD30_13950.
* 2-(5'-Methylthio)pentylmalic acid <=> 3-(5'-Methylthio)pentylmalic acid (R08634, EC 4.2.1.170). Catalysed by 3-isopropylmalate/(R)-2-methylmalate dehydratase large subunit: BBD30_13950.
* 2-(6'-Methylthio)hexylmalic acid <=> 3-(6'-Methylthio)hexylmalic acid (R08641, EC 4.2.1.170). Catalysed by 3-isopropylmalate/(R)-2-methylmalate dehydratase large subunit: BBD30_13950.
* 2-(7'-Methylthio)heptylmalic acid <=> 3-(7'-Methylthio)heptylmalic acid (R08645, EC 4.2.1.170). Catalysed by 3-isopropylmalate/(R)-2-methylmalate dehydratase large subunit: BBD30_13950.

## Modules complete in this genome
* Valine/isoleucine biosynthesis, pyruvate => valine / 2-oxobutanoate => isoleucine (M00019)
* Citrate cycle, first carbon oxidation, oxaloacetate => 2-oxoglutarate (M00010)
* Citrate cycle, second carbon oxidation, 2-oxoglutarate => oxaloacetate (M00011)
* Leucine biosynthesis, 2-oxoisovalerate => 2-oxoisocaproate (M00432)
* Pyruvate oxidation, pyruvate => acetyl-CoA (M00307)
